AGORA2 Helicobacter pylori Puno135: Purine catabolism
Organism: Helicobacter pylori Puno135
12 reactions and 13 genes.
Reactions are grouped by the subsystem they have in other AGORA2 strains.

reaction | equation | compartment | EC | gene rule | PMID
5-Hydroxyisourate amidohydrolase | 5-Hydroxyisourate + H2O ⇌ 5-Hydroxy-2-oxo-4-ureido-2,5-dihydro-1H-imidazole-5-carboxylate + H+ | cytoplasm | - | WP_000924932.1 or HPPN135_RS01325 or WP_000406750.1 or HPPN135_RS02790 | -
Adenosine Deaminase | Adenosine + H2O + H+ → Inosine + Ammonium | cytoplasm | 3.5.4.4 | WP_000087150.1 | -
Purine-Nucleoside Phosphorylase (Inosine) | Inosine + phosphate ⇌ Hypoxanthine + alpha-D-Ribose 1-phosphate | cytoplasm | 2.4.2.1, 2.4.2.15 | HPPN135_RS05885 or WP_000922948.1 or WP_000725413.1 or WP_000187690.1 or WP_000404037.1 | -
Purine-Nucleoside Phosphorylase (Deoxyinosine) | Deoxyinosine + phosphate ⇌ 2-Deoxy-D-ribose 1-phosphate + Hypoxanthine | cytoplasm | 2.4.2.1, 2.4.2.4 | HPPN135_RS05885 or WP_000725413.1 or WP_000922948.1 or WP_000187690.1 | -
Purine-Nucleoside Phosphorylase (Deoxyadenosine) | 2-deoxyadenosine + phosphate ⇌ 2-Deoxy-D-ribose 1-phosphate + Adenine | cytoplasm | 2.4.2.1 | HPPN135_RS05885 or WP_000922948.1 or WP_000725413.1 or WP_000187690.1 | -
Purine-Nucleoside Phosphorylase (Deoxyguanosine) | Deoxyguanosine + phosphate ⇌ 2-Deoxy-D-ribose 1-phosphate + Guanine | cytoplasm | 2.4.2.1, 2.4.2.4 | HPPN135_RS05885 or WP_000187690.1 or WP_000922948.1 or WP_000725413.1 | -
Guanine Deaminase | Guanine + H2O + H+ → Ammonium + Xanthine | cytoplasm | 3.5.4.3 | WP_000087150.1 | -
Xanthine phosphoribosyltransferase, reversible | Diphosphate + Xanthosine 5-phosphate ⇌ 5-Phospho-alpha-D-ribose 1-diphosphate + Xanthine | cytoplasm | 2.4.2.22, 2.4.2.8 | HPPN135_RS03520 | -
Purine-Nucleoside Phosphorylase (Guanosine) | Guanosine + phosphate ⇌ Guanine + alpha-D-Ribose 1-phosphate | cytoplasm | 2.4.2.1, 2.4.2.15 | HPPN135_RS05885 or WP_000725413.1 or WP_000922948.1 or WP_000187690.1 or WP_000404037.1 | -
Purine nucleoside:orthophosphate ribosyltransferase | Nebularine + phosphate ⇌ Purine + alpha-D-Ribose 1-phosphate | cytoplasm | - | WP_000187690.1 or WP_000725413.1 or WP_000922948.1 | -
5-Ureido-4-imidazole carboxylate hydrolase | 5-Ureido-4-imidazole carboxylate + H2O + 2 H+ ⇌ 4-Amino-5-imidazolecarboxylic acid + CO2 + Ammonium | cytoplasm | - | HPPN135_RS00240 or WP_000827233.1 | -
Ureidoglycine aminohydrolase | H2O + Ureidoglycine ⇌ Ammonium + (-)-Ureidoglycolate | cytoplasm | 3.5.3.26 | HPPN135_RS00240 or WP_000827233.1 | -